Generated by homology with MetaCyc database (JunGeng/Microbiota-D3): D-galactose degradation I (Leloir pathway)
Organism: Ruminococcus sp.
3 reactions and 4 genes.

1. mutarotase;galactose-1-epimerase;Aldose 1-epimerase;aldose-1-epimerase, EC 5.1.3.3
   beta-D-galactopyranose <-> alpha-D-galactopyranose  (system)
   Genes: YP_007784587.1

2. UDP-glucose 4-epimerase;UDP-galactose 4-epimerase;UDP-D-glucose/UDP-D-galactose 4-epimerase;UDP-glucose-4-epimerase, EC 5.1.3.2
   UDP-alpha-D-glucose <-> UDP-alpha-D-galactose  (system)
   Genes: YP_007785175.1

3. phosphoglucomutase;alpha-phosphoglucomutase, EC 5.4.2.2
   alpha-D-glucopyranose 1-phosphate <-> D-glucose-6-phosphate  (system)
   Genes: YP_007782567.1 or YP_007784955.1

Genes: YP_007784587.1, YP_007785175.1, YP_007782567.1, YP_007784955.1